Drug metabolism - cytochrome P450 in an organism or community that the file does not name
Subsystem of irreversible_cochliobolus_maize_leaf_community (niazchebuet/mazie_CH), a genome-scale metabolic model of an organism or community that the file does not name. It holds 5 reactions and 12 genes.
The model file names no subsystems; reactions are grouped by the subsystem or pathway that their identifiers have in BiGG, VMH, KEGG or MetaCyc, so a group may be only a fragment of its pathway.

- Tamoxifen + H+ + NADPH + Oxygen => Tamoxifen N-Oxide + H2O + NADP in the q. tamoxifen,NADPH oxygen oxidoreductase (N-oxide-forming), encoded by GRMZM2G089121.
- Aldophosphamide + Glutathione => 4-Glutathionyl Cyclophosphamide + H2O in the q. 4-glutathionyl cyclophosphamide hydrolase, encoded by GRMZM2G146246 or GRMZM2G042040 or GRMZM2G146246 or GRMZM2G052625 or GRMZM2G146246 or GRMZM2G028556 or GRMZM2G146246 or GRMZM2G096153 or GRMZM2G146246 or GRMZM2G129357 or GRMZM2G042040 or GRMZM2G052625 or GRMZM2G042040 or GRMZM2G028556 or GRMZM2G042040 or GRMZM2G096153 or GRMZM2G042040 or GRMZM2G129357 or GRMZM2G052625 or GRMZM2G028556 or GRMZM2G052625 or GRMZM2G096153 or GRMZM2G052625 or GRMZM2G129357 or GRMZM2G028556 or GRMZM2G096153 or GRMZM2G028556 or GRMZM2G129357 or GRMZM2G096153 or GRMZM2G129357.
- NADH + H+ + Aldophosphamide => Alcophosphamide + NAD in the q. alcophosphamide NAD+ oxidoreductase, encoded by GRMZM2G397055 or GRMZM2G442658 or GRMZM2G397055 or GRMZM2G152975 or GRMZM2G397055 or GRMZM2G379044 or GRMZM2G397055 or GRMZM2G152981 or GRMZM2G442658 or GRMZM2G152975 or GRMZM2G442658 or GRMZM2G379044 or GRMZM2G442658 or GRMZM2G152981 or GRMZM2G152975 or GRMZM2G379044 or GRMZM2G152975 or GRMZM2G152981 or GRMZM2G379044 or GRMZM2G152981.
- 2-Phenyl-1,3-Propanediol Monocarbamate + NAD => 3-Carbamoyl-2-Phenylpropionaldehyde + NADH + H+ in the q. 2-phenyl-1,3-propanediol monocarbamate NAD+ oxidoreductase, encoded by GRMZM2G397055 or GRMZM2G442658 or GRMZM2G397055 or GRMZM2G152975 or GRMZM2G397055 or GRMZM2G379044 or GRMZM2G397055 or GRMZM2G152981 or GRMZM2G442658 or GRMZM2G152975 or GRMZM2G442658 or GRMZM2G379044 or GRMZM2G442658 or GRMZM2G152981 or GRMZM2G152975 or GRMZM2G379044 or GRMZM2G152975 or GRMZM2G152981 or GRMZM2G379044 or GRMZM2G152981.
- 4-Hydroxy-5-Phenyltetrahydro-1,3-Oxazin-2-One + NAD => 5-Phenyl-1,3-Oxazinane-2,4-Dione + NADH + H+ in the q. 4-hydroxy-5-phenyltetrahydro-1,3-oxazin-2-one NAD+ oxidoreductase, encoded by GRMZM2G397055 or GRMZM2G442658 or GRMZM2G397055 or GRMZM2G152975 or GRMZM2G397055 or GRMZM2G379044 or GRMZM2G397055 or GRMZM2G152981 or GRMZM2G442658 or GRMZM2G152975 or GRMZM2G442658 or GRMZM2G379044 or GRMZM2G442658 or GRMZM2G152981 or GRMZM2G152975 or GRMZM2G379044 or GRMZM2G152975 or GRMZM2G152981 or GRMZM2G379044 or GRMZM2G152981.